A KEGG organism pathway
Organism: Alteromonas mediterranea U7 (Prokaryotes > Bacteria > other Gammaproteobacteria > Alteromonas)
Projected from a reference pathway through KEGG orthologs, so not all of it need apply to this organism.

## Reaction sequence 1
1) Acetyl-CoA <=> Acetyl phosphate. Acetyl-CoA + Orthophosphate <=> CoA + Acetyl phosphate (R00230, EC 2.3.1.8). Catalysed by phosphate acetyltransferase: I876_07085.
2) Acetyl phosphate <=> Acetate. ATP + Acetate <=> ADP + Acetyl phosphate (R00315, EC 2.7.2.1). Catalysed by acetate kinase: I876_07080.

## Reaction sequence 2 (genes listed for only part of it)
1) Acetyl-CoA => Pyruvate. Reaction R01196 or R10866. No gene is listed for this step.
2) Pyruvate => Phosphoenolpyruvate. ATP + Pyruvate + H2O <=> AMP + Phosphoenolpyruvate + Orthophosphate (R00199, EC 2.7.9.2). Catalysed by pyruvate, water dikinase: I876_08750.
3) Phosphoenolpyruvate => Oxaloacetate. Orthophosphate + Oxaloacetate <=> H2O + Phosphoenolpyruvate + CO2 (R00345, EC 4.1.1.31). Catalysed by phosphoenolpyruvate carboxylase: I876_16730.
4) Oxaloacetate => (S)-Malate. (S)-Malate + NAD+ <=> Oxaloacetate + NADH + H+ (R00342, EC 1.1.1.37). Catalysed by malate dehydrogenase: I876_16745.
5) (S)-Malate <=> Fumarate. (S)-Malate <=> Fumarate + H2O (R01082, EC 4.2.1.2). Catalysed by fumarate hydratase, class I: I876_10075; fumarate hydratase, class II: I876_15435.
6) Fumarate <=> Succinate. Quinone + Succinate <=> Hydroquinone + Fumarate (R02164, EC 1.3.5.1). Catalysed by succinate dehydrogenase flavoprotein subunit: sdhA (I876_09495); succinate dehydrogenase iron-sulfur subunit: I876_09500; succinate dehydrogenase cytochrome b subunit: I876_09485; succinate dehydrogenase membrane anchor subunit: I876_09490.
7) Succinate => Succinyl-CoA. ATP + Succinate + CoA <=> ADP + Orthophosphate + Succinyl-CoA (R00405, EC 6.2.1.5). Catalysed by succinyl-CoA synthetase alpha subunit: I876_09520; succinyl-CoA synthetase beta subunit: I876_09515.
8) Succinyl-CoA => 2-Oxoglutarate. Reaction R01197. No gene is listed for this step.
9) 2-Oxoglutarate => Isocitrate. Isocitrate + NADP+ <=> 2-Oxoglutarate + CO2 + NADPH + H+ (R00267, EC 1.1.1.42). Catalysed by isocitrate dehydrogenase: I876_08820.
10) Isocitrate => cis-Aconitate. Isocitrate <=> cis-Aconitate + H2O (R01900, EC 4.2.1.3). Catalysed by aconitate hydratase: I876_02140; aconitate hydratase 2 / 2-methylisocitrate dehydratase: I876_03730, I876_03760.
11) cis-Aconitate => Citrate. Citrate <=> cis-Aconitate + H2O (R01325, EC 4.2.1.3). Catalysed by aconitate hydratase: I876_02140; aconitate hydratase 2 / 2-methylisocitrate dehydratase: I876_03730, I876_03760.
12) Citrate => (3S)-Citryl-CoA. Reaction R01322. No gene is listed for this step.
13) (3S)-Citryl-CoA => Oxaloacetate + Acetyl-CoA. Reaction R00354. No gene is listed for this step.

## Further reactions
- Acetyl-CoA => Malonyl-CoA. ATP + Acetyl-CoA + HCO3- <=> ADP + Orthophosphate + Malonyl-CoA (R00742, EC 6.4.1.2). Catalysed by acetyl-CoA carboxylase, biotin carboxylase subunit: I876_18715; acetyl-CoA carboxylase carboxyl transferase subunit alpha: I876_04880; acetyl-CoA carboxylase carboxyl transferase subunit beta: I876_12290; acetyl-CoA carboxylase biotin carboxyl carrier protein: I876_18710.
- Acetoacetyl-CoA => Acetyl-CoA. 2 Acetyl-CoA <=> CoA + Acetoacetyl-CoA (R00238, EC 2.3.1.16, 2.3.1.9). Catalysed by acetyl-CoA C-acetyltransferase: I876_08365, I876_08020.
- 10-Formyltetrahydrofolate => 5,10-Methenyltetrahydrofolate. 5,10-Methenyltetrahydrofolate + H2O <=> 10-Formyltetrahydrofolate + H+ (R01655, EC 3.5.4.9). Catalysed by methylenetetrahydrofolate dehydrogenase (NADP+) / methenyltetrahydrofolate cyclohydrolase: I876_13270.
- 5,10-Methenyltetrahydrofolate => 5,10-Methylenetetrahydrofolate. 5,10-Methylenetetrahydrofolate + NADP+ <=> 5,10-Methenyltetrahydrofolate + NADPH (R01220, EC 1.5.1.5). Catalysed by methylenetetrahydrofolate dehydrogenase (NADP+) / methenyltetrahydrofolate cyclohydrolase: I876_13270.
- 5,10-Methylenetetrahydrofolate => 5-Methyltetrahydrofolate. 5-Methyltetrahydrofolate + NAD+ <=> 5,10-Methylenetetrahydrofolate + NADH + H+ (R07168, EC 1.5.1.54). Catalysed by methylenetetrahydrofolate reductase (NADH): I876_17615.
- Acetate => Acetyl-CoA. ATP + Acetate + CoA <=> AMP + Diphosphate + Acetyl-CoA (R00235, EC 6.2.1.1). Catalysed by acetyl-CoA synthetase: I876_16860.

This pathway is Carbon fixation pathways in prokaryotes - Alteromonas mediterranea U7.
KEGG pathway amae00720
Class: Metabolism > Energy metabolism

## Modules complete in this genome
- Phosphate acetyltransferase-acetate kinase pathway, acetyl-CoA => acetate (M00579)
